One subsystem of AGORA2 Salmonella enterica subsp enterica serovar Enteritidis str CVM 56 3991, a genome-scale metabolic model of Salmonella enterica subsp enterica serovar Enteritidis str CVM 56 3991, version 2.01: 18 reactions and 24 genes.

1. aspartate kinase, irreversible
   L-aspartate + ATP -> 4-Phospho-L-aspartate + ADP  (cytosol)
   Genes: 925128.3.1744.peg or 925128.3.2863.peg or 925128.3.701.peg

2. aspartate-semialdehyde dehydrogenase, EC 1.2.1.11
   L-Aspartate 4-semialdehyde + NADP+ + phosphate <-> 4-Phospho-L-aspartate + H+ + NADPH  (cytosol)
   Genes: 925128.3.3087_2.peg

3. Choline sulfate sulfohydrolase, EC 3.1.6.6
   Choline sulfate + H2O -> Choline + H+ + sulfate  (cytosol)
   Genes: SEEE3991_RS28195

4. homoserine dehydrogenase (NADH), EC 1.1.1.3
   L-homoserine + NAD+ <-> L-Aspartate 4-semialdehyde + H+ + NADH  (cytosol)
   Genes: 925128.3.1744_1.peg or 925128.3.2863_1.peg

5. homoserine dehydrogenase (NADPH), EC 1.1.1.3
   L-homoserine + NADP+ <-> L-Aspartate 4-semialdehyde + H+ + NADPH  (cytosol)
   Genes: 925128.3.1744.peg or 925128.3.2863.peg

6. homoserine kinase, EC 2.7.1.39
   ATP + L-homoserine -> ADP + H+ + O-phosphonato-L-homoserine(2-)  (cytosol)
   Genes: 925128.3.2862_6.peg

7. Threonine Synthase, EC 4.2.3.1
   H2O + O-phosphonato-L-homoserine(2-) -> phosphate + L-threonine  (cytosol)
   Genes: 925128.3.2861.peg

8. Threonine aldolase
   L-threonine -> Acetaldehyde + Glycine  (cytosol)
   Genes: 925128.3.2633.peg

9. glycine-cleavage complex, EC 1.4.4.2
   Glycine + H+ + Lipoylprotein -> S-Aminomethyldihydrolipoylprotein + CO2  (cytosol)
   Genes: SEEE3991_RS30895

10. glycine cleavage complex, EC 2.1.2.10
   S-Aminomethyldihydrolipoylprotein + 5,6,7,8-Tetrahydrofolate -> Dihydrolipolprotein + 5,10-Methylenetetrahydrofolate + Ammonium  (cytosol)
   Genes: SEEE3991_RS30885 and SEEE3991_RS30890

11. glycine-cleavage complex, EC 1.8.1.4
   Dihydrolipolprotein + NAD+ -> H+ + Lipoylprotein + NADH  (cytosol)
   Genes: (SEEE3991_RS30890 and SEEE3991_RS30895) or (unknown gene and SEEE3991_RS30890 and unknown gene)

12. Glycine Hydroxymethyltransferase, Reversible, EC 2.1.2.1
   L-serine + 5,6,7,8-Tetrahydrofolate <-> Glycine + H2O + 5,10-Methylenetetrahydrofolate  (cytosol)
   Genes: 925128.3.1739.peg or 925128.3.4011.peg

13. glycine C-acetyltransferase irreversible
   Acetyl-CoA + Glycine -> L-2-amino-3-oxobutanoic acid + CoA  (cytosol)
   Genes: 925128.3.755_4.peg

14. L-threonine dehydrogenase, EC 1.1.1.103
   NAD+ + L-threonine -> L-2-amino-3-oxobutanoic acid + H+ + NADH  (cytosol)
   Genes: 925128.3.754.peg

15. L-Threonine Deaminase, EC 4.3.1.19
   L-threonine -> 2-Oxobutanoate + Ammonium  (cytosol)
   Genes: 925128.3.242_3.peg or 925128.3.3277_2.peg

16. Phosphoserine Transaminase, EC 2.6.1.52
   3-phosphonatooxypyruvate(3-) + L-glutamate -> 2-Oxoglutarate + O-Phospho-L-serine  (cytosol)
   Genes: 925128.3.2594_2.peg

17. Phosphoserine Phosphatase (L-Serine), EC 3.1.3.3
   H2O + O-Phospho-L-serine -> phosphate + L-serine  (cytosol)
   Genes: 925128.3.2886_4.peg or 925128.3.2887_4.peg or 925128.3.522_4.peg

18. d_Serine deaminase, EC 4.3.1.18
   D-serine -> Ammonium + Pyruvate  (cytosol)
   Genes: SEEE3991_RS28010

Genes: 925128.3.3087_2.peg, 925128.3.1744.peg, 925128.3.2863.peg, 925128.3.701.peg, SEEE3991_RS28195, SEEE3991_RS30895, SEEE3991_RS30885, SEEE3991_RS30890, 925128.3.1739.peg, 925128.3.4011.peg, 925128.3.755_4.peg, 925128.3.1744_1.peg, 925128.3.2863_1.peg, 925128.3.2862_6.peg, 925128.3.2594_2.peg, 925128.3.2886_4.peg, 925128.3.2887_4.peg, 925128.3.522_4.peg, SEEE3991_RS28010, 925128.3.2633.peg, 925128.3.754.peg, 925128.3.242_3.peg, 925128.3.3277_2.peg, 925128.3.2861.peg

Subsystem: Glycine, serine, alanine, and threonine metabolism